One subsystem of . (ModelSEED/MicrobiomeNotebooks), a genome-scale metabolic model of [Ruminococcus] lactaris ATCC 29176: 3 reactions and 2 genes.
The model file names no subsystems; reactions are grouped by the subsystem or pathway that their identifiers have in BiGG, VMH, KEGG or MetaCyc, so a group may be only a fragment of its pathway.

- dTDPglucose => H2O + dTDP-4-oxo-6-deoxy-D-glucose in the cytosol. dTDPglucose 4,6-hydro-lyase (EC 4.2.1.46), encoded by DOLMEB_02760.
- ATP + D-Glucose <=> ADP + H+ + D-glucose-6-phosphate in the cytosol. ATP:D-glucose 6-phosphotransferase (EC 2.7.1.1, 2.7.1.2), encoded by DOLMEB_08340.
- D-glucose-6-phosphate => Inositol 3-phosphate in the cytosol. 1D-myo-inositol-3-phosphate lyase (isomerizing) (EC 5.5.1.4), no gene assigned.

Genes: DOLMEB_02760, DOLMEB_08340

Subsystem: Streptomycin biosynthesis